Pathway: Fatty acid metabolism - Achromobacter sp. B7
KEGG pathway achb01212
Organism: Achromobacter sp. B7 (Prokaryotes > Bacteria > Betaproteobacteria > Achromobacter)
Projected from a reference pathway through KEGG orthologs, so not all of it need apply to this organism.
Class: Pathway map

## Fatty acid biosynthesis, elongation (module M00083, complete in this genome)
Step 1: Acetyl-[acyl-carrier protein] + Malonyl-[acyl-carrier protein] => Acetoacetyl-[acp]. Acetyl-[acyl-carrier protein] + Malonyl-[acyl-carrier protein] <=> Acetoacetyl-[acp] + CO2 + Acyl-carrier protein (R04355, EC 2.3.1.179, 2.3.1.41). Catalysed by 3-oxoacyl-[acyl-carrier-protein] synthase I: DVB37_09310; 3-oxoacyl-[acyl-carrier-protein] synthase II: fabF (DVB37_05990), DVB37_09295.
Step 2: Acetoacetyl-[acp] => (3R)-3-Hydroxybutanoyl-[acyl-carrier protein]. (3R)-3-Hydroxybutanoyl-[acyl-carrier protein] + NADP+ <=> Acetoacetyl-[acp] + NADPH + H+ (R04533, EC 1.1.1.100). Catalysed by 3-oxoacyl-[acyl-carrier protein] reductase: DVB37_03470, DVB37_03625, fabG (DVB37_05980), fabG (DVB37_09300), DVB37_09730, DVB37_09870, DVB37_15035, DVB37_15145, DVB37_16895, DVB37_19995, DVB37_20370, DVB37_21220, DVB37_22445, DVB37_24545, DVB37_25495, DVB37_25595, DVB37_25790.
Step 3: (3R)-3-Hydroxybutanoyl-[acyl-carrier protein] => But-2-enoyl-[acyl-carrier protein]. (3R)-3-Hydroxybutanoyl-[acyl-carrier protein] <=> But-2-enoyl-[acyl-carrier protein] + H2O (R04428, EC 4.2.1.59). Catalysed by 3-hydroxyacyl-[acyl-carrier-protein] dehydratase: fabZ (DVB37_10775).
Step 4: But-2-enoyl-[acyl-carrier protein] => Butyryl-[acp]. Butyryl-[acp] + NAD+ <=> But-2-enoyl-[acyl-carrier protein] + NADH + H+ (R04429, EC 1.3.1.9). Catalysed by enoyl-[acyl-carrier protein] reductase I: fabI (DVB37_02950), fabI (DVB37_21615); enoyl-[acyl-carrier protein] reductase / trans-2-enoyl-CoA reductase (NAD+): DVB37_12650. Alternatively: Butyryl-[acp] + NADP+ <=> But-2-enoyl-[acyl-carrier protein] + NADPH + H+ (R04430, EC 1.3.1.10). Catalysed by enoyl-[acyl-carrier protein] reductase I: fabI.
Step 5: Butyryl-[acp] + Malonyl-[acyl-carrier protein] => 3-Oxohexanoyl-[acp]. Butyryl-[acp] + Malonyl-[acyl-carrier protein] <=> 3-Oxohexanoyl-[acp] + CO2 + Acyl-carrier protein (R04952, EC 2.3.1.179, 2.3.1.41). Catalysed by 3-oxoacyl-[acyl-carrier-protein] synthase I: DVB37_09310; 3-oxoacyl-[acyl-carrier-protein] synthase II: fabF, DVB37_09295.
Step 6: 3-Oxohexanoyl-[acp] => (3R)-3-Hydroxyhexanoyl-[acyl-carrier protein]. (3R)-3-Hydroxyhexanoyl-[acyl-carrier protein] + NADP+ <=> 3-Oxohexanoyl-[acp] + NADPH + H+ (R04953, EC 1.1.1.100). Catalysed by 3-oxoacyl-[acyl-carrier protein] reductase: DVB37_03470, DVB37_03625, fabG, DVB37_09730, DVB37_09870, DVB37_15035, DVB37_15145, DVB37_16895, DVB37_19995, DVB37_20370, DVB37_21220, DVB37_22445, DVB37_24545, DVB37_25495, DVB37_25595, DVB37_25790.
Step 7: (3R)-3-Hydroxyhexanoyl-[acyl-carrier protein] => trans-Hex-2-enoyl-[acp]. (3R)-3-Hydroxyhexanoyl-[acyl-carrier protein] <=> trans-Hex-2-enoyl-[acp] + H2O (R04954, EC 4.2.1.59). Catalysed by 3-hydroxyacyl-[acyl-carrier-protein] dehydratase: fabZ.
Step 8: trans-Hex-2-enoyl-[acp] => Hexanoyl-[acp]. Hexanoyl-[acp] + NAD+ <=> trans-Hex-2-enoyl-[acp] + NADH + H+ (R04955, EC 1.3.1.9). Catalysed by enoyl-[acyl-carrier protein] reductase I: fabI; enoyl-[acyl-carrier protein] reductase / trans-2-enoyl-CoA reductase (NAD+): DVB37_12650. Alternatively: Hexanoyl-[acp] + NADP+ <=> trans-Hex-2-enoyl-[acp] + NADPH + H+ (R04956, EC 1.3.1.10). Catalysed by enoyl-[acyl-carrier protein] reductase I: fabI.
Step 9: Hexanoyl-[acp] + Malonyl-[acyl-carrier protein] => 3-Oxooctanoyl-[acp]. Hexanoyl-[acp] + Malonyl-[acyl-carrier protein] <=> 3-Oxooctanoyl-[acp] + CO2 + Acyl-carrier protein (R04957, EC 2.3.1.179, 2.3.1.41). Catalysed by 3-oxoacyl-[acyl-carrier-protein] synthase I: DVB37_09310; 3-oxoacyl-[acyl-carrier-protein] synthase II: fabF, DVB37_09295.
Step 10: 3-Oxooctanoyl-[acp] => (3R)-3-Hydroxyoctanoyl-[acyl-carrier protein]. (3R)-3-Hydroxyoctanoyl-[acyl-carrier protein] + NADP+ <=> 3-Oxooctanoyl-[acp] + NADPH + H+ (R04536, EC 1.1.1.100). Catalysed by 3-oxoacyl-[acyl-carrier protein] reductase: DVB37_03470, DVB37_03625, fabG, DVB37_09730, DVB37_09870, DVB37_15035, DVB37_15145, DVB37_16895, DVB37_19995, DVB37_20370, DVB37_21220, DVB37_22445, DVB37_24545, DVB37_25495, DVB37_25595, DVB37_25790.
Step 11: (3R)-3-Hydroxyoctanoyl-[acyl-carrier protein] => trans-Oct-2-enoyl-[acp]. (3R)-3-Hydroxyoctanoyl-[acyl-carrier protein] <=> trans-Oct-2-enoyl-[acp] + H2O (R04537, EC 4.2.1.59). Catalysed by 3-hydroxyacyl-[acyl-carrier-protein] dehydratase: fabZ.
Step 12: trans-Oct-2-enoyl-[acp] => Octanoyl-[acp]. Octanoyl-[acp] + NAD+ <=> trans-Oct-2-enoyl-[acp] + NADH + H+ (R04958, EC 1.3.1.9). Catalysed by enoyl-[acyl-carrier protein] reductase I: fabI; enoyl-[acyl-carrier protein] reductase / trans-2-enoyl-CoA reductase (NAD+): DVB37_12650. Alternatively: Octanoyl-[acp] + NADP+ <=> trans-Oct-2-enoyl-[acp] + NADPH + H+ (R04959, EC 1.3.1.10). Catalysed by enoyl-[acyl-carrier protein] reductase I: fabI.
Step 13: Octanoyl-[acp] + Malonyl-[acyl-carrier protein] => 3-Oxodecanoyl-[acp]. Octanoyl-[acp] + Malonyl-[acyl-carrier protein] <=> 3-Oxodecanoyl-[acp] + CO2 + Acyl-carrier protein (R04960, EC 2.3.1.179, 2.3.1.41). Catalysed by 3-oxoacyl-[acyl-carrier-protein] synthase I: DVB37_09310; 3-oxoacyl-[acyl-carrier-protein] synthase II: fabF, DVB37_09295.
Step 14: 3-Oxodecanoyl-[acp] => (3R)-3-Hydroxydecanoyl-[acyl-carrier protein]. (3R)-3-Hydroxydecanoyl-[acyl-carrier protein] + NADP+ <=> 3-Oxodecanoyl-[acp] + NADPH (R04534, EC 1.1.1.100). Catalysed by 3-oxoacyl-[acyl-carrier protein] reductase: DVB37_03470, DVB37_03625, fabG, DVB37_09730, DVB37_09870, DVB37_15035, DVB37_15145, DVB37_16895, DVB37_19995, DVB37_20370, DVB37_21220, DVB37_22445, DVB37_24545, DVB37_25495, DVB37_25595, DVB37_25790.
Step 15: (3R)-3-Hydroxydecanoyl-[acyl-carrier protein] => trans-Dec-2-enoyl-[acp]. (3R)-3-Hydroxydecanoyl-[acyl-carrier protein] <=> trans-Dec-2-enoyl-[acp] + H2O (R04535, EC 4.2.1.59). Catalysed by 3-hydroxyacyl-[acyl-carrier-protein] dehydratase: fabZ.
Step 16: trans-Dec-2-enoyl-[acp] => Decanoyl-[acp]. Decanoyl-[acp] + NAD+ <=> trans-Dec-2-enoyl-[acp] + NADH + H+ (R04961, EC 1.3.1.9). Catalysed by enoyl-[acyl-carrier protein] reductase I: fabI; enoyl-[acyl-carrier protein] reductase / trans-2-enoyl-CoA reductase (NAD+): DVB37_12650. Alternatively: Decanoyl-[acp] + NADP+ <=> trans-Dec-2-enoyl-[acp] + NADPH + H+ (R04962, EC 1.3.1.10). Catalysed by enoyl-[acyl-carrier protein] reductase I: fabI.
Step 17: Decanoyl-[acp] + Malonyl-[acyl-carrier protein] => 3-Oxododecanoyl-[acp]. Decanoyl-[acp] + Malonyl-[acyl-carrier protein] <=> 3-Oxododecanoyl-[acp] + CO2 + Acyl-carrier protein (R04963, EC 2.3.1.179, 2.3.1.41). Catalysed by 3-oxoacyl-[acyl-carrier-protein] synthase I: DVB37_09310; 3-oxoacyl-[acyl-carrier-protein] synthase II: fabF, DVB37_09295.
Step 18: 3-Oxododecanoyl-[acp] => (3R)-3-Hydroxydodecanoyl-[acyl-carrier protein]. (3R)-3-Hydroxydodecanoyl-[acyl-carrier protein] + NADP+ <=> 3-Oxododecanoyl-[acp] + NADPH + H+ (R04964, EC 1.1.1.100). Catalysed by 3-oxoacyl-[acyl-carrier protein] reductase: DVB37_03470, DVB37_03625, fabG, DVB37_09730, DVB37_09870, DVB37_15035, DVB37_15145, DVB37_16895, DVB37_19995, DVB37_20370, DVB37_21220, DVB37_22445, DVB37_24545, DVB37_25495, DVB37_25595, DVB37_25790.
Step 19: (3R)-3-Hydroxydodecanoyl-[acyl-carrier protein] => trans-Dodec-2-enoyl-[acp]. (3R)-3-Hydroxydodecanoyl-[acyl-carrier protein] <=> trans-Dodec-2-enoyl-[acp] + H2O (R04965, EC 4.2.1.59). Catalysed by 3-hydroxyacyl-[acyl-carrier-protein] dehydratase: fabZ.
Step 20: trans-Dodec-2-enoyl-[acp] => Dodecanoyl-[acyl-carrier protein]. Dodecanoyl-[acyl-carrier protein] + NAD+ <=> trans-Dodec-2-enoyl-[acp] + NADH + H+ (R04724, EC 1.3.1.9). Catalysed by enoyl-[acyl-carrier protein] reductase I: fabI; enoyl-[acyl-carrier protein] reductase / trans-2-enoyl-CoA reductase (NAD+): DVB37_12650. Alternatively: Dodecanoyl-[acyl-carrier protein] + NADP+ <=> trans-Dodec-2-enoyl-[acp] + NADPH + H+ (R04725, EC 1.3.1.10). Catalysed by enoyl-[acyl-carrier protein] reductase I: fabI.
Step 21: Dodecanoyl-[acyl-carrier protein] + Malonyl-[acyl-carrier protein] => 3-Oxotetradecanoyl-[acp]. Dodecanoyl-[acyl-carrier protein] + Malonyl-[acyl-carrier protein] <=> 3-Oxotetradecanoyl-[acp] + CO2 + Acyl-carrier protein (R04726, EC 2.3.1.179, 2.3.1.41). Catalysed by 3-oxoacyl-[acyl-carrier-protein] synthase I: DVB37_09310; 3-oxoacyl-[acyl-carrier-protein] synthase II: fabF, DVB37_09295.
Step 22: 3-Oxotetradecanoyl-[acp] => (3R)-3-Hydroxytetradecanoyl-[acyl-carrier protein]. (3R)-3-Hydroxytetradecanoyl-[acyl-carrier protein] + NADP+ <=> 3-Oxotetradecanoyl-[acp] + NADPH + H+ (R04566, EC 1.1.1.100). Catalysed by 3-oxoacyl-[acyl-carrier protein] reductase: DVB37_03470, DVB37_03625, fabG, DVB37_09730, DVB37_09870, DVB37_15035, DVB37_15145, DVB37_16895, DVB37_19995, DVB37_20370, DVB37_21220, DVB37_22445, DVB37_24545, DVB37_25495, DVB37_25595, DVB37_25790.
Step 23: (3R)-3-Hydroxytetradecanoyl-[acyl-carrier protein] => trans-Tetradec-2-enoyl-[acp]. (3R)-3-Hydroxytetradecanoyl-[acyl-carrier protein] <=> trans-Tetradec-2-enoyl-[acp] + H2O (R04568, EC 4.2.1.59). Catalysed by 3-hydroxyacyl-[acyl-carrier-protein] dehydratase: fabZ.
Step 24: trans-Tetradec-2-enoyl-[acp] => Tetradecanoyl-[acp]. Tetradecanoyl-[acp] + NAD+ <=> trans-Tetradec-2-enoyl-[acp] + NADH + H+ (R04966, EC 1.3.1.9). Catalysed by enoyl-[acyl-carrier protein] reductase I: fabI; enoyl-[acyl-carrier protein] reductase / trans-2-enoyl-CoA reductase (NAD+): DVB37_12650. Alternatively: Tetradecanoyl-[acp] + NADP+ <=> trans-Tetradec-2-enoyl-[acp] + NADPH + H+ (R04967, EC 1.3.1.10). Catalysed by enoyl-[acyl-carrier protein] reductase I: fabI.
Step 25: Tetradecanoyl-[acp] + Malonyl-[acyl-carrier protein] => 3-Oxohexadecanoyl-[acp]. Tetradecanoyl-[acp] + Malonyl-[acyl-carrier protein] <=> 3-Oxohexadecanoyl-[acp] + CO2 + Acyl-carrier protein (R04968, EC 2.3.1.179, 2.3.1.41). Catalysed by 3-oxoacyl-[acyl-carrier-protein] synthase I: DVB37_09310; 3-oxoacyl-[acyl-carrier-protein] synthase II: fabF, DVB37_09295.
Step 26: 3-Oxohexadecanoyl-[acp] => (3R)-3-Hydroxypalmitoyl-[acyl-carrier protein]. (3R)-3-Hydroxypalmitoyl-[acyl-carrier protein] + NADP+ <=> 3-Oxohexadecanoyl-[acp] + NADPH + H+ (R04543, EC 1.1.1.100). Catalysed by 3-oxoacyl-[acyl-carrier protein] reductase: DVB37_03470, DVB37_03625, fabG, DVB37_09730, DVB37_09870, DVB37_15035, DVB37_15145, DVB37_16895, DVB37_19995, DVB37_20370, DVB37_21220, DVB37_22445, DVB37_24545, DVB37_25495, DVB37_25595, DVB37_25790.
Step 27: (3R)-3-Hydroxypalmitoyl-[acyl-carrier protein] => trans-Hexadec-2-enoyl-[acp]. (3R)-3-Hydroxypalmitoyl-[acyl-carrier protein] <=> trans-Hexadec-2-enoyl-[acp] + H2O (R04544, EC 4.2.1.59). Catalysed by 3-hydroxyacyl-[acyl-carrier-protein] dehydratase: fabZ.
Step 28: trans-Hexadec-2-enoyl-[acp] => Hexadecanoyl-[acp]. Hexadecanoyl-[acp] + NAD+ <=> trans-Hexadec-2-enoyl-[acp] + NADH + H+ (R04969, EC 1.3.1.9). Catalysed by enoyl-[acyl-carrier protein] reductase I: fabI; enoyl-[acyl-carrier protein] reductase / trans-2-enoyl-CoA reductase (NAD+): DVB37_12650. Alternatively: Hexadecanoyl-[acp] + NADP+ <=> trans-Hexadec-2-enoyl-[acp] + NADPH + H+ (R04970, EC 1.3.1.10). Catalysed by enoyl-[acyl-carrier protein] reductase I: fabI.

## beta-Oxidation (module M00087, complete in this genome)
Step 1: Palmitoyl-CoA => trans-Hexadec-2-enoyl-CoA. Palmitoyl-CoA + FAD <=> trans-Hexadec-2-enoyl-CoA + FADH2 (R01279, EC 1.3.8.7, 1.3.8.8, 1.3.99.-). Catalysed by acyl-CoA dehydrogenase: DVB37_10645, DVB37_12820, DVB37_24935; long-chain-acyl-CoA dehydrogenase: DVB37_19990; acyl-CoA dehydrogenase: DVB37_03855, DVB37_18230.
Step 2: trans-Hexadec-2-enoyl-CoA <=> (S)-3-Hydroxyhexadecanoyl-CoA. (S)-3-Hydroxyhexadecanoyl-CoA <=> trans-Hexadec-2-enoyl-CoA + H2O (R04738, EC 4.2.1.17). Catalysed by enoyl-CoA hydratase: DVB37_01735; 3-hydroxyacyl-CoA dehydrogenase / enoyl-CoA hydratase / 3-hydroxybutyryl-CoA epimerase: DVB37_18240.
Step 3: (S)-3-Hydroxyhexadecanoyl-CoA <=> 3-Oxopalmitoyl-CoA. (S)-3-Hydroxyhexadecanoyl-CoA + NAD+ <=> 3-Oxopalmitoyl-CoA + NADH + H+ (R04737, EC 1.1.1.35). Catalysed by 3-hydroxyacyl-CoA dehydrogenase / enoyl-CoA hydratase / 3-hydroxybutyryl-CoA epimerase: DVB37_18240; 3-hydroxyacyl-CoA dehydrogenase: DVB37_11715, DVB37_15745, DVB37_18250, DVB37_19485.
Step 4: 3-Oxopalmitoyl-CoA <=> Tetradecanoyl-CoA + Acetyl-CoA. Tetradecanoyl-CoA + Acetyl-CoA <=> CoA + 3-Oxopalmitoyl-CoA (R03991, EC 2.3.1.16). Catalysed by acetyl-CoA acyltransferase: DVB37_11710, DVB37_26005, DVB37_15895, DVB37_18255.
Step 5: Tetradecanoyl-CoA => trans-Tetradec-2-enoyl-CoA. Tetradecanoyl-CoA + FAD <=> trans-Tetradec-2-enoyl-CoA + FADH2 (R03990, EC 1.3.8.7, 1.3.8.8, 1.3.99.-). Catalysed by acyl-CoA dehydrogenase: DVB37_10645, DVB37_12820, DVB37_24935; long-chain-acyl-CoA dehydrogenase: DVB37_19990; acyl-CoA dehydrogenase: DVB37_03855, DVB37_18230.
Step 6: trans-Tetradec-2-enoyl-CoA <=> (S)-3-Hydroxytetradecanoyl-CoA. (S)-3-Hydroxytetradecanoyl-CoA <=> trans-Tetradec-2-enoyl-CoA + H2O (R04740, EC 4.2.1.17). Catalysed by enoyl-CoA hydratase: DVB37_01735; 3-hydroxyacyl-CoA dehydrogenase / enoyl-CoA hydratase / 3-hydroxybutyryl-CoA epimerase: DVB37_18240.
Step 7: (S)-3-Hydroxytetradecanoyl-CoA <=> 3-Oxotetradecanoyl-CoA. (S)-3-Hydroxytetradecanoyl-CoA + NAD+ <=> 3-Oxotetradecanoyl-CoA + NADH (R04739, EC 1.1.1.35). Catalysed by 3-hydroxyacyl-CoA dehydrogenase / enoyl-CoA hydratase / 3-hydroxybutyryl-CoA epimerase: DVB37_18240; 3-hydroxyacyl-CoA dehydrogenase: DVB37_11715, DVB37_15745, DVB37_18250, DVB37_19485.
Step 8: 3-Oxotetradecanoyl-CoA <=> Lauroyl-CoA + Acetyl-CoA. Lauroyl-CoA + Acetyl-CoA <=> CoA + 3-Oxotetradecanoyl-CoA (R03858, EC 2.3.1.16). Catalysed by acetyl-CoA acyltransferase: DVB37_11710, DVB37_26005, DVB37_15895, DVB37_18255.
Step 9: Lauroyl-CoA => 2-trans-Dodecenoyl-CoA. Lauroyl-CoA + FAD <=> 2-trans-Dodecenoyl-CoA + FADH2 (R03857, EC 1.3.8.7, 1.3.8.8, 1.3.99.-). Catalysed by acyl-CoA dehydrogenase: DVB37_10645, DVB37_12820, DVB37_24935; long-chain-acyl-CoA dehydrogenase: DVB37_19990; acyl-CoA dehydrogenase: DVB37_03855, DVB37_18230.
Step 10: 2-trans-Dodecenoyl-CoA <=> (S)-3-Hydroxydodecanoyl-CoA. (S)-3-Hydroxydodecanoyl-CoA <=> 2-trans-Dodecenoyl-CoA + H2O (R04170, EC 4.2.1.17). Catalysed by enoyl-CoA hydratase: DVB37_01735; 3-hydroxyacyl-CoA dehydrogenase / enoyl-CoA hydratase / 3-hydroxybutyryl-CoA epimerase: DVB37_18240.
Step 11: (S)-3-Hydroxydodecanoyl-CoA <=> 3-Oxododecanoyl-CoA. (S)-3-Hydroxydodecanoyl-CoA + NAD+ <=> 3-Oxododecanoyl-CoA + NADH + H+ (R04741, EC 1.1.1.35). Catalysed by 3-hydroxyacyl-CoA dehydrogenase / enoyl-CoA hydratase / 3-hydroxybutyryl-CoA epimerase: DVB37_18240; 3-hydroxyacyl-CoA dehydrogenase: DVB37_11715, DVB37_15745, DVB37_18250, DVB37_19485.
Step 12: 3-Oxododecanoyl-CoA <=> Decanoyl-CoA + Acetyl-CoA. Decanoyl-CoA + Acetyl-CoA <=> CoA + 3-Oxododecanoyl-CoA (R04742, EC 2.3.1.16). Catalysed by acetyl-CoA acyltransferase: DVB37_11710, DVB37_26005, DVB37_15895, DVB37_18255.
Step 13: Decanoyl-CoA => trans-Dec-2-enoyl-CoA. Decanoyl-CoA + FAD <=> trans-Dec-2-enoyl-CoA + FADH2 (R04754, EC 1.3.8.7, 1.3.8.8, 1.3.99.-). Catalysed by acyl-CoA dehydrogenase: DVB37_10645, DVB37_12820, DVB37_24935; long-chain-acyl-CoA dehydrogenase: DVB37_19990; acyl-CoA dehydrogenase: DVB37_03855, DVB37_18230.
Step 14: trans-Dec-2-enoyl-CoA <=> (S)-Hydroxydecanoyl-CoA. (S)-Hydroxydecanoyl-CoA <=> trans-Dec-2-enoyl-CoA + H2O (R04744, EC 4.2.1.17). Catalysed by enoyl-CoA hydratase: DVB37_01735; 3-hydroxyacyl-CoA dehydrogenase / enoyl-CoA hydratase / 3-hydroxybutyryl-CoA epimerase: DVB37_18240.
Step 15: (S)-Hydroxydecanoyl-CoA <=> 3-Oxodecanoyl-CoA. (S)-Hydroxydecanoyl-CoA + NAD+ <=> 3-Oxodecanoyl-CoA + NADH + H+ (R04743, EC 1.1.1.35). Catalysed by 3-hydroxyacyl-CoA dehydrogenase: DVB37_11715, DVB37_15745, DVB37_18250, DVB37_19485.
Step 16: 3-Oxodecanoyl-CoA <=> Octanoyl-CoA + Acetyl-CoA. Octanoyl-CoA + Acetyl-CoA <=> CoA + 3-Oxodecanoyl-CoA (R03778, EC 2.3.1.16). Catalysed by acetyl-CoA acyltransferase: DVB37_11710, DVB37_26005, DVB37_15895, DVB37_18255.
Step 17: Octanoyl-CoA => trans-Oct-2-enoyl-CoA. Octanoyl-CoA + FAD <=> trans-Oct-2-enoyl-CoA + FADH2 (R03777, EC 1.3.8.7, 1.3.8.8, 1.3.99.-). Catalysed by acyl-CoA dehydrogenase: DVB37_10645, DVB37_12820, DVB37_24935; long-chain-acyl-CoA dehydrogenase: DVB37_19990; acyl-CoA dehydrogenase: DVB37_03855, DVB37_18230.
Step 18: trans-Oct-2-enoyl-CoA <=> (S)-3-Hydroxyoctanoyl-CoA. (S)-3-Hydroxyoctanoyl-CoA <=> trans-Oct-2-enoyl-CoA + H2O (R04746, EC 4.2.1.17). Catalysed by enoyl-CoA hydratase: DVB37_01735; 3-hydroxyacyl-CoA dehydrogenase / enoyl-CoA hydratase / 3-hydroxybutyryl-CoA epimerase: DVB37_18240.
Step 19: (S)-3-Hydroxyoctanoyl-CoA <=> 3-Oxooctanoyl-CoA. (S)-3-Hydroxyoctanoyl-CoA + NAD+ <=> 3-Oxooctanoyl-CoA + NADH + H+ (R04745, EC 1.1.1.35). Catalysed by 3-hydroxyacyl-CoA dehydrogenase / enoyl-CoA hydratase / 3-hydroxybutyryl-CoA epimerase: DVB37_18240; 3-hydroxyacyl-CoA dehydrogenase: DVB37_11715, DVB37_15745, DVB37_18250, DVB37_19485.
Step 20: 3-Oxooctanoyl-CoA <=> Hexanoyl-CoA + Acetyl-CoA. Hexanoyl-CoA + Acetyl-CoA <=> CoA + 3-Oxooctanoyl-CoA (R04747, EC 2.3.1.16). Catalysed by acetyl-CoA acyltransferase: DVB37_11710, DVB37_26005, DVB37_15895, DVB37_18255.
Step 21: Hexanoyl-CoA => trans-Hex-2-enoyl-CoA. Hexanoyl-CoA + FAD <=> trans-Hex-2-enoyl-CoA + FADH2 (R04751, EC 1.3.8.1, 1.3.8.7, 1.3.8.8, 1.3.99.-). Catalysed by butyryl-CoA dehydrogenase: DVB37_12340; acyl-CoA dehydrogenase: DVB37_10645, DVB37_12820, DVB37_24935; long-chain-acyl-CoA dehydrogenase: DVB37_19990; acyl-CoA dehydrogenase: DVB37_03855, DVB37_18230.
Step 22: trans-Hex-2-enoyl-CoA <=> (S)-Hydroxyhexanoyl-CoA. (S)-Hydroxyhexanoyl-CoA <=> trans-Hex-2-enoyl-CoA + H2O (R04749, EC 4.2.1.17). Catalysed by enoyl-CoA hydratase: DVB37_01735; 3-hydroxyacyl-CoA dehydrogenase / enoyl-CoA hydratase / 3-hydroxybutyryl-CoA epimerase: DVB37_18240.
Step 23: (S)-Hydroxyhexanoyl-CoA <=> 3-Oxohexanoyl-CoA. (S)-Hydroxyhexanoyl-CoA + NAD+ <=> 3-Oxohexanoyl-CoA + NADH + H+ (R04748, EC 1.1.1.35). Catalysed by 3-hydroxyacyl-CoA dehydrogenase / enoyl-CoA hydratase / 3-hydroxybutyryl-CoA epimerase: DVB37_18240; 3-hydroxyacyl-CoA dehydrogenase: DVB37_11715, DVB37_15745, DVB37_18250, DVB37_19485.
Step 24: 3-Oxohexanoyl-CoA <=> Butanoyl-CoA + Acetyl-CoA. Acetyl-CoA + Butanoyl-CoA <=> CoA + 3-Oxohexanoyl-CoA (R01177, EC 2.3.1.16, 2.3.1.9). Catalysed by acetyl-CoA C-acetyltransferase: DVB37_00515, DVB37_11710, DVB37_15025, DVB37_17820, DVB37_18235, DVB37_26005; acetyl-CoA acyltransferase: DVB37_11710, DVB37_26005, DVB37_15895, DVB37_18255.
Step 25: Butanoyl-CoA <=> Crotonoyl-CoA. Butanoyl-CoA + FAD <=> FADH2 + Crotonoyl-CoA (R01175, EC 1.3.8.1, 1.3.8.7, 1.3.99.-). Catalysed by butyryl-CoA dehydrogenase: DVB37_12340; acyl-CoA dehydrogenase: DVB37_10645, DVB37_12820, DVB37_24935; acyl-CoA dehydrogenase: DVB37_03855, DVB37_18230.
Step 26: Crotonoyl-CoA <=> (S)-3-Hydroxybutanoyl-CoA. (S)-3-Hydroxybutanoyl-CoA <=> Crotonoyl-CoA + H2O (R03026, EC 4.2.1.17). Catalysed by enoyl-CoA hydratase: DVB37_01735; 3-hydroxyacyl-CoA dehydrogenase / enoyl-CoA hydratase / 3-hydroxybutyryl-CoA epimerase: DVB37_18240.
Step 27: (S)-3-Hydroxybutanoyl-CoA <=> Acetoacetyl-CoA. (S)-3-Hydroxybutanoyl-CoA + NAD+ <=> Acetoacetyl-CoA + NADH + H+ (R01975, EC 1.1.1.35). Catalysed by 3-hydroxyacyl-CoA dehydrogenase / enoyl-CoA hydratase / 3-hydroxybutyryl-CoA epimerase: DVB37_18240; 3-hydroxyacyl-CoA dehydrogenase: DVB37_11715, DVB37_15745, DVB37_18250, DVB37_19485.
Step 28: Acetoacetyl-CoA <=> Acetyl-CoA. 2 Acetyl-CoA <=> CoA + Acetoacetyl-CoA (R00238, EC 2.3.1.16, 2.3.1.9). Catalysed by acetyl-CoA C-acetyltransferase: DVB37_00515, DVB37_11710, DVB37_15025, DVB37_17820, DVB37_18235, DVB37_26005; acetyl-CoA acyltransferase: DVB37_11710, DVB37_26005, DVB37_15895, DVB37_18255.

## Fatty acid biosynthesis, initiation (module M00082, complete in this genome)
Step 1: Acetyl-CoA => Malonyl-CoA. ATP + Acetyl-CoA + HCO3- <=> ADP + Orthophosphate + Malonyl-CoA (R00742, EC 6.4.1.2). Catalysed by acetyl-CoA carboxylase, biotin carboxylase subunit: accC (DVB37_02630), DVB37_15755; acetyl-CoA carboxylase carboxyl transferase subunit alpha: DVB37_18450; acetyl-CoA carboxylase carboxyl transferase subunit beta: DVB37_05905; acetyl-CoA carboxylase biotin carboxyl carrier protein: DVB37_02625, DVB37_15750; acetyl-CoA/propionyl-CoA/long-chain acyl-CoA carboxylase, biotin carboxylase, biotin carboxyl carrier protein: DVB37_13650.
Step 2: Malonyl-CoA => Malonyl-[acyl-carrier protein]. Malonyl-CoA + Acyl-carrier protein <=> CoA + Malonyl-[acyl-carrier protein] (R01626, EC 2.3.1.39). Catalysed by [acyl-carrier-protein] S-malonyltransferase: fabD (DVB37_05975).
Step 3: From the substrate of step 1: Acetyl-CoA => Acetyl-[acyl-carrier protein]. Reaction R01624. No gene is listed for this step.
Step 4: Acetyl-[acyl-carrier protein] + Malonyl-[acyl-carrier protein] => Acetoacetyl-[acp]. Reaction R04355 (DVB37_09310, fabF, DVB37_09295), as in step 1 of module M00083.
* Alternative to steps 3-4: Acetyl-CoA + Malonyl-[acyl-carrier protein] => Acetoacetyl-[acp]. Acetyl-CoA + Malonyl-[acyl-carrier protein] <=> Acetoacetyl-[acp] + CoA + CO2 (R10707, EC 2.3.1.180). Catalysed by 3-oxoacyl-[acyl-carrier-protein] synthase III: DVB37_05970, DVB37_27380.

## Further reactions
* Hexadecanoic acid => Palmitoyl-CoA. ATP + Hexadecanoic acid + CoA <=> AMP + Palmitoyl-CoA + Diphosphate (R01280, EC 6.2.1.3). Catalysed by long-chain-fatty-acid---CoA ligase: DVB37_03515, DVB37_03960, DVB37_15900, DVB37_17905, DVB37_18270, DVB37_26710, DVB37_26985.
* Hexadecanoyl-[acp] => 3-Oxostearoyl-[acp]. Hexadecanoyl-[acp] + Malonyl-[acyl-carrier protein] <=> 3-Oxostearoyl-[acp] + Acyl-carrier protein + CO2 (R07762, EC 2.3.1.179, 2.3.1.41). Catalysed by 3-oxoacyl-[acyl-carrier-protein] synthase I: DVB37_09310; 3-oxoacyl-[acyl-carrier-protein] synthase II: fabF, DVB37_09295.
* 3-Oxostearoyl-[acp] => (3R)-3-Hydroxyoctadecanoyl-[acyl-carrier protein]. 3-Oxostearoyl-[acp] + NADPH + H+ <=> (3R)-3-Hydroxyoctadecanoyl-[acyl-carrier protein] + NADP+ (R07763, EC 1.1.1.100). Catalysed by 3-oxoacyl-[acyl-carrier protein] reductase: DVB37_03470, DVB37_03625, fabG, DVB37_09730, DVB37_09870, DVB37_15035, DVB37_15145, DVB37_16895, DVB37_19995, DVB37_20370, DVB37_21220, DVB37_22445, DVB37_24545, DVB37_25495, DVB37_25595, DVB37_25790.
* (3R)-3-Hydroxyoctadecanoyl-[acyl-carrier protein] => (2E)-Octadecenoyl-[acp]. (3R)-3-Hydroxyoctadecanoyl-[acyl-carrier protein] <=> (2E)-Octadecenoyl-[acp] + H2O (R07764, EC 2.3.1.-, 4.2.1.-). Catalysed by 3-hydroxyacyl-[acyl-carrier-protein] dehydratase: fabZ.
* (2E)-Octadecenoyl-[acp] => Octadecanoyl-[acyl-carrier protein]. (2E)-Octadecenoyl-[acp] + NADH + H+ <=> Octadecanoyl-[acyl-carrier protein] + NAD+ (R07765, EC 1.3.1.9). Catalysed by enoyl-[acyl-carrier protein] reductase I: fabI.
* Links Stearoyl-CoA and Oleoyl-CoA. Stearoyl-CoA + 2 Ferrocytochrome b5 + Oxygen + 2 H+ <=> Oleoyl-CoA + 2 Ferricytochrome b5 + 2 H2O (R02222, EC 1.14.19.1). Catalysed by stearoyl-CoA desaturase (Delta-9 desaturase): DVB37_16490.

## Modules complete in this genome
* beta-Oxidation, acyl-CoA synthesis (M00086)
* Fatty acid biosynthesis, initiation (M00082)
* Fatty acid biosynthesis, elongation (M00083)
* beta-Oxidation (M00087)
